2676754.3 (emmamglass/bacterialvaginosis_interactions): Fructose and mannose metabolism
Organism: Bifidobacteriaceae bacterium NR002
5 reactions and 5 genes.
The model file names no subsystems; reactions are grouped by the subsystem or pathway that their identifiers have in BiGG, VMH, KEGG or MetaCyc, so a group may be only a fragment of its pathway.
The model names genes by KEGG entries, such as dat:HRM2_08670. These are probably homologs, not this organism's own genes.

1. Protein-N(pai)-phosphohistidine:sugar N(pai)-phosphotransferase (rxn06224_c), EC 2.7.1.69
   D-Mannitol + Protein N-pros-phosphohistidine <=> 1-O-phosphonato-D-mannitol + Protein histidine  (cytosol)
   Genes: dat:HRM2_08670

2. Mannose-1-Phosphate Guanylyltransferase (rxn33633_c), EC 2.7.7.13
   D-Mannose1-phosphate + GTP => GDP-mannose + PPi  (cytosol)
   Genes: ful:C4N20_04100

3. ATP:D-fructose 6-phosphotransferase (rxn32658_c), EC 2.7.1.1, 2.7.1.4
   D-Fructose + ATP <=> ADP + H+ + 6-O-phosphonato-beta-D-fructofuranose  (cytosol)
   Genes: gva:HMPREF0424_0462

4. D-Mannose 6-phosphate 1,6-phosphomutase (rxn32754_c), EC 5.4.2.8
   D-Mannose1-phosphate <=> D-mannose-6-phosphate  (cytosol)
   Genes: fsl:EJO69_03760

5. D-Fructose 1-phosphate D-glyceraldehyde-3-phosphate-lyase (rxn38459_c), EC 4.1.2.13
   D-fructose-1-phosphate <=> D-Glyceraldehyde + Glycerone-phosphate  (cytosol)
   Genes: gva:HMPREF0424_0114

Genes: dat:HRM2_08670, ful:C4N20_04100, gva:HMPREF0424_0462, fsl:EJO69_03760, gva:HMPREF0424_0114